A KEGG organism pathway
Organism: Yersinia pseudotuberculosis PA3606 (Prokaryotes > Bacteria > Enterobacteria > Yersinia)
The steps and any description are KEGG's general ones. This genome's genes are matched to them by orthology.

Reactions:
  L-Aspartate => L-Asparagine. ATP + L-Aspartate + Ammonia <=> AMP + Diphosphate + L-Asparagine (R00483, EC 6.3.1.1). Catalysed by aspartate--ammonia ligase: asnA (BZ19_3449).
  L-Asparagine => L-Aspartate. L-Asparagine + H2O <=> L-Aspartate + Ammonia (R00485, EC 3.5.1.1). Catalysed by L-asparaginase: BZ19_820, ansA (BZ19_1443).
  3-Cyano-L-alanine => gamma-Glutamyl-beta-cyanoalanine. 3-Cyano-L-alanine + L-Glutamate <=> gamma-Glutamyl-beta-cyanoalanine + H2O (R03970, EC 2.3.2.2). Catalysed by gamma-glutamyltranspeptidase / glutathione hydrolase: ggt (BZ19_281).
  3-Aminopropiononitrile => gamma-Glutamyl-beta-aminopropiononitrile. 3-Aminopropiononitrile + L-Glutamate <=> gamma-Glutamyl-beta-aminopropiononitrile + H2O (R03971, EC 2.3.2.2). Catalysed by gamma-glutamyltranspeptidase / glutathione hydrolase: ggt.
  Dhurrin => (S)-4-Hydroxymandelonitrile. Dhurrin + H2O <=> (S)-4-Hydroxymandelonitrile + beta-D-Glucose (R10035, EC 3.2.1.21). Catalysed by beta-glucosidase: bglB (BZ19_411), BZ19_2894.
  Glycine <=> L-Serine. 5,10-Methylenetetrahydrofolate + Glycine + H2O <=> Tetrahydrofolate + L-Serine (R00945, EC 2.1.2.1). Catalysed by glycine hydroxymethyltransferase: BZ19_2237.
  Prunasin => Mandelonitrile. Prunasin + H2O <=> Mandelonitrile + D-Glucose (R02558, EC 3.2.1.21). Catalysed by beta-glucosidase: bglB, BZ19_2894.
  Amygdalin => Prunasin. Prunasin + D-Glucose <=> Amygdalin + H2O (R02985, EC 3.2.1.21). Catalysed by beta-glucosidase: bglB, BZ19_2894.
  Lotaustralin => (2R)-2-Hydroxy-2-methylbutanenitrile. Lotaustralin + H2O <=> (2R)-2-Hydroxy-2-methylbutanenitrile + beta-D-Glucose (R10039, EC 3.2.1.21). Catalysed by beta-glucosidase: bglB, BZ19_2894.
  Linamarin => Acetone cyanohydrin. Linamarin + H2O <=> Acetone cyanohydrin + beta-D-Glucose (R10040, EC 3.2.1.21). Catalysed by beta-glucosidase: bglB, BZ19_2894.

The pathway described above: Cyanoamino acid metabolism - Yersinia pseudotuberculosis PA3606
KEGG pathway ypf00460
Class: Metabolism > Metabolism of other amino acids
